Transport in an organism or community that the file does not name
Subsystem of 2016_03_22_sbml_test (marichards/methanococcus), a genome-scale metabolic model of an organism or community that the file does not name. It holds 45 reactions and 71 genes.

1. Orthophosphate-ABC transport (rxn05145[c0]), EC 3.6.3.27, 3.A.1.7.-, 7.3.2.1
   H2O [cytosol] + ATP [cytosol] + Phosphate [extracellular] -> H+ [cytosol] + 2 Phosphate [cytosol] + ADP [cytosol]
   Genes: kb|g.575.peg.1098 and (kb|g.575.peg.345 or kb|g.575.peg.1095) and kb|g.575.peg.1097 and kb|g.575.peg.1096 and kb|g.575.peg.1099

2. potassium transport out via proton antiport (rxn05596[c0]), EC 2.A.37.-.-
   H+ [extracellular] + K+ [cytosol] <-> H+ [cytosol] + K+ [extracellular]
   Genes: kb|g.575.peg.27 or kb|g.575.peg.484 or kb|g.575.peg.1430 or kb|g.575.peg.1599

3. Nitrate-ABC transport (rxn05171[c0]), EC 3.6.3.26, 7.3.2.e
   H2O [cytosol] + ATP [cytosol] + Nitrate [extracellular] -> H+ [cytosol] + Phosphate [cytosol] + ADP [cytosol] + Nitrate [cytosol]
   Genes: kb|g.575.peg.1260 or kb|g.575.peg.1197 or kb|g.575.peg.1198

4. Na+:proline symport (rxn05221[c0])
   Na+ [extracellular] + L-Proline [extracellular] <-> Na+ [cytosol] + L-Proline [cytosol]
   Genes: (kb|g.575.peg.1700 or kb|g.575.peg.220) or kb|g.575.peg.221

5. L-Proline-ABC transport (rxn05165[c0]), EC 3.6.3.22
   H2O [cytosol] + ATP [cytosol] + L-Proline [extracellular] -> H+ [cytosol] + Phosphate [cytosol] + ADP [cytosol] + L-Proline [cytosol]
   Genes: kb|g.575.peg.866 or kb|g.575.peg.867 or kb|g.575.peg.868

6. Taurine-ABC transport (rxn05172[c0]), EC 3.6.3.36, 3.A.1.17.-
   H2O [cytosol] + ATP [cytosol] + Taurine [extracellular] -> H+ [cytosol] + Phosphate [cytosol] + ADP [cytosol] + Taurine [cytosol]
   Genes: kb|g.575.peg.1260 or kb|g.575.peg.1197 or kb|g.575.peg.1198

7. PIt8 (rxn05313[c0]), EC 2.A.58.-.-
   Phosphate [extracellular] + 3 Na+ [extracellular] <-> Phosphate [cytosol] + 3 Na+ [cytosol]
   Genes: kb|g.575.peg.666

8. L-Glutamine-ABC transport (rxn05155[c0]), EC 3.6.3.21, 7.4.2.1
   H2O [cytosol] + ATP [cytosol] + L-Glutamine [extracellular] -> H+ [cytosol] + Phosphate [cytosol] + ADP [cytosol] + L-Glutamine [cytosol]
   Genes: kb|g.575.peg.1224 or kb|g.575.peg.229 or kb|g.575.peg.455

9. Betaine-ABC transport (rxn05181[c0]), EC 3.A.1.12.-
   H2O [cytosol] + ATP [cytosol] + BET [extracellular] -> H+ [cytosol] + Phosphate [cytosol] + ADP [cytosol] + BET [cytosol]
   Genes: kb|g.575.peg.866 or kb|g.575.peg.867 or kb|g.575.peg.868

10. Hypoxanthine ion-coupled transport (rxn05201[c0])
   H+ [extracellular] + HYXN [extracellular] <-> H+ [cytosol] + HYXN [cytosol]
   Genes: kb|g.575.peg.681 or kb|g.575.peg.689

11. iron (II) transport via ABC system (rxn05555[c0])
   H2O [cytosol] + ATP [cytosol] + Fe2+ [extracellular] -> H+ [cytosol] + Phosphate [cytosol] + ADP [cytosol] + Fe2+ [cytosol]
   Genes: kb|g.575.peg.630

12. chlorideion transport out via diffusion (rxn10473[c0])
   Cl- [extracellular] <-> Cl- [cytosol]

13. formate transport in via proton symport (rxn05559[c0])
   H+ [extracellular] + Formate [extracellular] <-> H+ [cytosol] + Formate [cytosol]
   Genes: kb|g.575.peg.1301

14. cytosine transport in via proton symport (rxn05527[c0])
   H+ [extracellular] + Cytosine [extracellular] <-> H+ [cytosol] + Cytosine [cytosol]
   Genes: kb|g.575.peg.789

15. Proton sodium antiport (rxn05209[c0])
   2 H+ [cytosol] + Na+ [extracellular] <-> 2 H+ [extracellular] + Na+ [cytosol]
   Genes: kb|g.575.peg.100 or kb|g.575.peg.587 or kb|g.575.peg.679 or kb|g.575.peg.707 or kb|g.575.peg.864

16. Uracil ion-coupled transport (rxn05197[c0]), EC 2.A.40.-.-
   H+ [extracellular] + Uracil [extracellular] <-> H+ [cytosol] + Uracil [cytosol]
   Genes: kb|g.575.peg.681 or kb|g.575.peg.689

17. Thiamin-ABC transport (rxn05177[c0]), EC 7.6.2.p
   H2O [cytosol] + ATP [cytosol] + Thiamin [extracellular] -> H+ [cytosol] + Phosphate [cytosol] + ADP [cytosol] + Thiamin [cytosol]
   Genes: kb|g.575.peg.110 or kb|g.575.peg.1518

18. Urea transport via facilitate diffusion (rxn05667[c0])
   Urea [extracellular] <-> Urea [cytosol]

19. Fe3+-ABC transport (rxn05195[c0]), EC 3.6.3.30, 7.2.2.e
   H2O [cytosol] + ATP [cytosol] + fe3 [extracellular] -> H+ [cytosol] + Phosphate [cytosol] + ADP [cytosol] + fe3 [cytosol]
   Genes: (kb|g.575.peg.108 and kb|g.575.peg.109 and kb|g.575.peg.110) or (kb|g.575.peg.196 and kb|g.575.peg.197 and kb|g.575.peg.198) or (kb|g.575.peg.1181 and kb|g.575.peg.1182 and kb|g.575.peg.1183)

20. H2Ot5 (rxn05319[c0])
   H2O [cytosol] -> H2O [extracellular]

21. CO2 transport via diffusion (rxn05467[c0])
   CO2 [extracellular] <-> CO2 [cytosol]

22. NMN permease (rxn10181[c0])
   Nicotinamide ribonucleotide [extracellular] -> Nicotinamide ribonucleotide [cytosol]

23. Copper transport via ABC system (rxn10481[c0])
   H2O [cytosol] + ATP [cytosol] + Cu2+ [extracellular] -> H+ [cytosol] + Phosphate [cytosol] + ADP [cytosol] + Cu2+ [cytosol]
   Genes: kb|g.575.peg.1165 or kb|g.575.peg.1641

24. calcium efflux  via ABC system (rxn05513[c0]), EC 3.6.3.-, 3.6.3.8, 7.2.2.h
   H+ [cytosol] + Phosphate [cytosol] + ADP [cytosol] + Ca2+ [extracellular] -> H2O [cytosol] + ATP [cytosol] + Ca2+ [cytosol]
   Genes: kb|g.575.peg.510 or kb|g.575.peg.720

25. Ammonia transport via diffusion (rxn05466[c0])
   NH3 [extracellular] -> NH3 [cytosol]
   Genes: kb|g.575.peg.68 and kb|g.575.peg.65

26. Acetate transport (rxn10904[c0])
   Acetate [extracellular] <-> Acetate [cytosol]

27. L-Alanine permease (rxn05215[c0])
   Na+ [extracellular] + L-Alanine [extracellular] <-> L-Alanine [cytosol] + Na+ [cytosol]
   Genes: kb|g.575.peg.1511

28. D-Alanine permease (rxn13660[c0])
   Na+ [extracellular] + D-Alanine [extracellular] <-> D-Alanine [cytosol] + Na+ [cytosol]
   Genes: kb|g.575.peg.1511

29. Nitrogen exchange, diffusion (rxn10577[c0])
   N2 [extracellular] <-> N2 [cytosol]

30. h2s transport (diffusion) (rxn10541[c0])
   H2S [extracellular] <-> H2S [cytosol]

31. Nickel-ABC transport (rxn05174[c0]), EC 3.6.3.24, 7.2.2.i
   H2O [cytosol] + ATP [cytosol] + Ni2+ [extracellular] -> H+ [cytosol] + Phosphate [cytosol] + ADP [cytosol] + Ni2+ [cytosol]

32. CO transporter via diffusion (rxn10480[c0])
   CO [cytosol] <-> CO [extracellular]

33. ATP-Dependent Molybdenum transport (Mot)
   H2O [cytosol] + ATP [cytosol] + Molybdenum [extracellular] <-> H+ [cytosol] + Phosphate [cytosol] + ADP [cytosol] + Molybdenum [cytosol]
   Genes: (kb|g.575.peg.205 and kb|g.575.peg.206 and kb|g.575.peg.207) or (kb|g.575.peg.504 and kb|g.575.peg.505 and kb|g.575.peg.506) or (kb|g.575.peg.514 and kb|g.575.peg.515 and kb|g.575.peg.516) or (kb|g.575.peg.1650 and kb|g.575.peg.1651 and kb|g.575.peg.1652)

34. Tetrasaccharide flippase (TSf)
   Lipid tetrasaccharide Thr[c0] [cytosol] <-> Lipid tetrasaccharide Thr[e0] [extracellular]

35. indole-3-acetate transport via proton symport (rxn10560[c0])
   H+ [cytosol] + Indoleacetate [cytosol] <-> H+ [extracellular] + Indoleacetate [extracellular]

36. Hydroxyphenylacetate transport via proton symport (rxn10559[c0])
   H+ [extracellular] + 4-Hydroxyphenylacetate [extracellular] <-> H+ [cytosol] + 4-Hydroxyphenylacetate [cytosol]

37. Phenylacetate transport via proton symport (rxn10587[c0])
   H+ [extracellular] + PACT [extracellular] <-> H+ [cytosol] + PACT [cytosol]

38. calcium transport via ABC system (rxn10447[c0]), EC 3.6.3.-
   H2O [cytosol] + ATP [cytosol] + Ca2+ [extracellular] -> H+ [cytosol] + Phosphate [cytosol] + ADP [cytosol] + Ca2+ [cytosol]
   Genes: kb|g.575.peg.520 or kb|g.575.peg.710

39. Selenate transport (SELt)
   Selenate [extracellular] <-> Selenate [cytosol]

40. Hydrogen transport via diffusion (rxn10542[c0])
   H2 [extracellular] <-> H2 [cytosol]

41. Methane transport via diffusion (rxn10471[c0])
   Methane [extracellular] <-> Methane [cytosol]

42. magnesium transport in/out via permease (no H+) (rxn05616[c0]), EC 1.A.35.-.-
   Mg [cytosol] <-> Mg [extracellular]
   Genes: kb|g.575.peg.711 or kb|g.575.peg.1108

43. magnesium transport via ABC system (rxn10571[c0]), EC 3.6.3.2, 7.2.2.m
   H2O [cytosol] + Mg [extracellular] + ATP [cytosol] -> H+ [cytosol] + Mg [cytosol] + Phosphate [cytosol] + ADP [cytosol]

44. cobalt transport in/out via permease (no H+) (rxn10474[c0])
   Co2+ [cytosol] <-> Co2+ [extracellular]
   Genes: kb|g.575.peg.711 or kb|g.575.peg.1108

45. Cobalt-ABC transport (rxn05166[c0])
   H2O [cytosol] + ATP [cytosol] + Co2+ [extracellular] -> H+ [cytosol] + Phosphate [cytosol] + ADP [cytosol] + Co2+ [cytosol]
   Genes: (kb|g.575.peg.888 and kb|g.575.peg.886) or (kb|g.575.peg.1482 and kb|g.575.peg.1483 and kb|g.575.peg.1484)